Thiamine metabolism in Geobacter sulfurreducens (strain DL-1 / KN400)
Subsystem of Path2Models BMID000000142315, a genome-scale metabolic model of Geobacter sulfurreducens (strain DL-1 / KN400). It holds 8 reactions and 10 genes.
The model assigns no subsystems; reactions are grouped by the KEGG pathway of their KEGG reaction, so a group may be only a fragment of its pathway. Arrows are two-way because the pipeline did not curate directions.

reaction | equation | compartment | EC | gene rule | PMID
MNXR48815_i: L-cysteine:[ThiI] sulfurtransferase | L-cysteine zwitterion + [Enzyme]-cysteine <-> L-alanine zwitterion + [Enzyme]-S-sulfanylcysteine | intracellular | 2.8.1.7 | KN400_2033 or KN400_2516 or KN400_2723 | -
MNXR55840_i: ATP:4-amino-2-methyl-5-phosphomethylpyrimidine phosphotransferase | 2-Methyl-4-amino-5-hydroxymethylpyrimidine diphosphate + ADP <-> ATP + 4-amino-2-methyl-5-phosphonatomethylpyrimidine(2-) | intracellular | 2.7.4.7 | KN400_0583 | -
MNXR2985_i: ATP:4-amino-5-hydroxymethyl-2-methylpyrimidine 5-phosphotransferase | H(+) + ADP + 4-amino-2-methyl-5-phosphonatomethylpyrimidine(2-) <-> ATP + 4-amino-5-hydroxymethyl-2-methylpyrimidine | intracellular | 2.7.1.49 | KN400_0583 | -
MNXR15334_i: R03472 | 4-amino-5-hydroxymethyl-2-methylpyrimidine <-> 5-amino-1-(5-phosphonato-D-ribosyl)imidazol-3-ium | intracellular | - | KN400_0582 or KN400_2948 | -
MNXR55960_i: 2-methyl-4-amino-5-hydroxymethylpyrimidine-diphosphate:4-methyl-5-(2-phosphoethyl)-thiazole 2-methyl-4-aminopyridine-5-methenyltransferase | H(+) + 2-Methyl-4-amino-5-hydroxymethylpyrimidine diphosphate + 4-methyl-5-(2-phosphonatooxyethyl)thiazole(2-) <-> diphosphate(3-) + thiamine(1+) monophosphate(2-) | intracellular | 2.5.1.3 | KN400_0565 or KN400_0583 | -
MNXR55959_i: ATP:thiamin-phosphate phosphotransferase | ATP + thiamine(1+) monophosphate(2-) <-> ADP + Thiamine diphosphate | intracellular | 2.7.4.16 | KN400_3131 | -
MNXR55934_i: Thiamin diphosphate phosphohydrolase | H2O + Thiamine diphosphate <-> H(+) + thiamine(1+) monophosphate(2-) + phosphate | intracellular | 3.6.1.15 | KN400_3131 | -
MNXR1819_i: 1-Deoxy-D-xylulose-5-phosphate pyruvate-lyase (carboxylating) | H(+) + pyruvate + D-glyceraldehyde 3-phosphate <-> CO(2) + 1-deoxy-D-xylulose 5-phosphate(2-) | intracellular | 2.2.1.7 | KN400_0660 or KN400_1787 | -